AGORA2 Staphylococcus aureus subsp aureus IS K: Ubiquinone and other terpenoid-quinone biosynthesis
Organism: Staphylococcus aureus subsp aureus IS K
24 reactions and 11 genes.

reaction | equation | compartment | EC | gene rule | PMID
CHRPL: Chorismate pyruvate lyase | chorismate => 4-hydroxybenzoate + Pyruvate | cytosol | 4.1.3.40 | - | -
HBZOPT: Hydroxybenzoate octaprenyltransferase | 4-hydroxybenzoate + all-trans-Octaprenyl diphosphate => 3-Octaprenyl-4-hydroxybenzoate + Diphosphate | cytosol | 2.5.1.39 | - | -
OPHBDC: Octaprenyl-hydroxybenzoate decarboxylase | 3-Octaprenyl-4-hydroxybenzoate + proton => 2-Octaprenylphenol + Carbon dioxide | cytosol | 4.1.1.- | - | -
OPHHX3: 2-Octaprenylphenol hydroxylase (anaerobic) | 2-Octaprenylphenol + 2 ATP + 3 Water + Nicotinamide adenine dinucleotide => 2-Octaprenyl-6-hydroxyphenol + 2 ADP + 3 proton + Nicotinamide adenine dinucleotide - reduced + 2 hydrogenphosphate | cytosol | - | - | -
OHPHM: 2-octaprenyl-6-hydroxyphenol methylase | 2-Octaprenyl-6-hydroxyphenol + S-Adenosyl-L-methionine => 2-Octaprenyl-6-methoxyphenol + S-Adenosyl-L-homocysteine + proton | cytosol | 2.1.1.222, 2.1.1.64 | - | -
OMPHHX3: 2-octaprenyl-6-methoxyphenol hydroxylase (anaerobic) | 2-Octaprenyl-6-methoxyphenol + 2 ATP + 3 Water + Nicotinamide adenine dinucleotide => 2-Octaprenyl-6-methoxy-1,4-benzoquinol + 2 ADP + 3 proton + Nicotinamide adenine dinucleotide - reduced + 2 hydrogenphosphate | cytosol | 1.14.13.- | - | -
OMBZLM: 2-Octaprenyl-6-methoxy-benzoquinol methylase | 2-Octaprenyl-6-methoxy-1,4-benzoquinol + S-Adenosyl-L-methionine => 2-Octaprenyl-3-methyl-6-methoxy- 1,4-benzoquinol + S-Adenosyl-L-homocysteine + proton | cytosol | 2.1.1.201 | - | -
OMMBLHX3: 2-Octaprenyl-3-methyl-6-methoxy-1,4-benzoquinol hydroxylase (anaerobic) | 2-Octaprenyl-3-methyl-6-methoxy- 1,4-benzoquinol + 2 ATP + 3 Water + Nicotinamide adenine dinucleotide => 2-Octaprenyl-3-methyl-5-hydroxy-6-methoxy-1,4-benzoquinol + 2 ADP + 3 proton + Nicotinamide adenine dinucleotide - reduced + 2 hydrogenphosphate | cytosol | 1.14.13.- | - | -
DMQMT: 3-Dimethylubiquinonol 3-methyltransferase | 2-Octaprenyl-3-methyl-5-hydroxy-6-methoxy-1,4-benzoquinol + S-Adenosyl-L-methionine => S-Adenosyl-L-homocysteine + proton + Ubiquinol-8 | cytosol | 2.1.1.64 | - | -
AMMQT72: S-adenosylmethione,2-demthylmenaquinone methyltransferase (menaquinone 7) | S-Adenosyl-L-homocysteine + Menaquinol 7 + Nicotinamide adenine dinucleotide phosphate => 2-Demethylmenaquinone 7 + S-Adenosyl-L-methionine + Nicotinamide adenine dinucleotide phosphate - reduced | cytosol | - | - | -
DHNAOT7: 1,4-dihydroxy-2-naphthoate polyprenyltransferase | 2-Demethylmenaquinone 7 + Carbon dioxide + Nicotinamide adenine dinucleotide - reduced + Diphosphate => 1,4-Dihydroxy-2-naphthoate + all-trans-Heptaprenyl diphosphate + Nicotinamide adenine dinucleotide | cytosol | 2.5.1.74 | - | -
DHNAOT: 1,4-dihydroxy-2-naphthoate octaprenyltransferase | 1,4-Dihydroxy-2-naphthoate + all-trans-Octaprenyl diphosphate => 2-Demethylmenaquinone 8 + Carbon dioxide + proton + Diphosphate | cytosol | - | 904791.3.2188.peg | -
AMMQT8r: S-adenosylmethione:2-demthylmenaquinone methyltransferase (menaquinone 8) | 2-Demethylmenaquinone 8 + S-Adenosyl-L-methionine <=> S-Adenosyl-L-homocysteine + proton + Menaquinone 8 | cytosol | - | 904791.3.1270.peg | -
DHNAOT4: 1,4-dihydroxy-2-naphthoate octaprenyltransferase | 1,4-Dihydroxy-2-naphthoate + proton + all-trans-Octaprenyl diphosphate => 2-Demethylmenaquinol 8 + Carbon dioxide + Diphosphate | cytosol | 2.5.1.74 | - | -
AMMQLT8: S-adenosylmethione:2-demthylmenaquinole methyltransferase (menaquinone 8) | 2-Demethylmenaquinol 8 + S-Adenosyl-L-methionine => S-Adenosyl-L-homocysteine + proton + Menaquinol 8 | cytosol | 2.1.1.163 | - | -
2S6HCC: 2 succinyl 6 hydroxy 2 4 cyclohexadiene 1 carboxylate synthase | 2-Oxoglutarate + proton + Isochorismate <=> 2-Succinyl-6-hydroxy-2,4-cyclohexadiene-1-carboxylate + Carbon dioxide + Pyruvate | cytosol | 4.2.99.20, 2.2.1.9 | - | -
SUCBZS: O-succinylbenzoate-CoA synthase | 2-Succinyl-6-hydroxy-2,4-cyclohexadiene-1-carboxylate => Water + o-Succinylbenzoate | cytosol | 4.2.1.- | 904791.3.1852.peg | -
SUCBZL: o-succinylbenzoate-CoA ligase | ATP + Coenzyme A + o-Succinylbenzoate => AMP + Diphosphate + O-Succinylbenzoyl-CoA | cytosol | 6.2.1.26 | 904791.3.1853.peg | -
DHNAS: 1,4-dihydroxy-2-naphthoyl-CoA synthase | proton + O-Succinylbenzoyl-CoA => 1,4-Dihydroxy-2-naphthoyl-CoA + Water | cytosol | - | ISK_RS00905 | -
NCOAH: 1,4-dihydroxy-2-naphthoyl-CoA hydrolase | 1,4-Dihydroxy-2-naphthoyl-CoA + Water => Coenzyme A + 1,4-Dihydroxy-2-naphthoate + proton | cytosol | - | 904791.3.254.peg | -
NPHS: naphthoate synthase | O-Succinylbenzoyl-CoA => Coenzyme A + 1,4-Dihydroxy-2-naphthoate | cytosol | 4.1.3.36 | 904791.3.2192.peg | -
ICHORS: isochorismate synthase | chorismate <=> Isochorismate | cytosol | 5.4.99.6 | 904791.3.2189.peg | -
SEPHCHS: 2-succinyl-5-enolpyruvyl-6-hydroxy-3-cyclohexene-1-carboxylic-acid synthase | 2-Oxoglutarate + proton + Isochorismate => 2-Succinyl-5-enolpyruvyl-6-hydroxy-3-cyclohexene-1-carboxylate + Carbon dioxide | cytosol | 2.2.1.9 | 904791.3.2190.peg | -
SHCHCS3: 2-succinyl-6-hydroxy-2,4-cyclohexadiene-1-carboxylate synthase | 2-Succinyl-5-enolpyruvyl-6-hydroxy-3-cyclohexene-1-carboxylate => 2-Succinyl-6-hydroxy-2,4-cyclohexadiene-1-carboxylate + Pyruvate | cytosol | 4.2.99.20 | 904791.3.403.peg or 904791.3.2191.peg | -